Exchange and demand reactions in Mycoplasma capricolum subsp. capricolum ATCC 27343
Subsystem of KBase model GCF_000012765.1, a genome-scale metabolic model of Mycoplasma capricolum subsp. capricolum ATCC 27343. It holds 61 reactions.

Boundary reactions, extracellular space, leaves the system: CO2; Gly-Gln; L-Arginine; Gly-Tyr; Gly-Phe; Riboflavin; Ornithine; Amylotriose; ala-L-asp-L; Gly-Leu; Gly-Cys; ala-L-glu-L; Salicin; Sorbitol; Dulcose; D-Mannose; Hg2+; gly-glu-L; D-Mannitol; Sucrose; met-L-ala-L; Maltose; Ala-His; Ursin; Gly-Met; Cys-Gly; Spermidine; Maltohexaose; ala-L-Thr-L; Ala-Gln; Cd2+; gly-pro-L; L-alanylglycine; Ala-Leu; chromate; Glycerol; gly-asn-L; GLUM; gly-asp-L; Putrescine; Pb; N-Acetyl-D-glucosamine; TRHL; D-Fructose.
Boundary reactions, extracellular space, both ways: Co2+; Mg; Cl-; Mn2+; Zn2+; fe3; D-Glucose; NH3; Phosphate; Ca2+; K+; O2; H+; H2O; Cu2+; Sulfate.
Boundary reactions, cytosol, leaves the system: Biomass.